AGORA2 Blautia nov ERR2230136: Thiamine metabolism
Organism: Blautia nov ERR2230136
9 reactions and 13 genes.

- 5-amino-1-(5-phospho-D-ribosyl)imidazole + Water → 4-Amino-5-hydroxymethyl-2-methylpyrimidine + glycolaldehyde + 0.5 O2 + hydrogenphosphate in the cytosol. 4-amino-5-hydroxymethyl-2-methylpyrimidine synthetase, encoded by ERR2230136.contigs.RAST.CDS.2271. MetaNetX MNXR80464.
- 4-Amino-5-hydroxymethyl-2-methylpyrimidine + ATP → 4-Amino-2-methyl-5-phosphomethylpyrimidine + ADP + proton in the cytosol. hydroxymethylpyrimidine kinase (ATP) (EC 2.7.1.49), encoded by ERR2230136.contigs.RAST.CDS.2272. MetaNetX MNXR2985.
- 4-Amino-2-methyl-5-phosphomethylpyrimidine + ATP → 2-Methyl-4-amino-5-hydroxymethylpyrimidine diphosphate + ADP in the cytosol. phosphomethylpyrimidine kinase (EC 2.7.4.7), encoded by ERR2230136.contigs.RAST.CDS.2272. MetaNetX MNXR69768.
- 2-Methyl-4-amino-5-hydroxymethylpyrimidine diphosphate + 4-Methyl-5-(2-phosphoethyl)-thiazole + proton → Diphosphate + Thiamin monophosphate in the cytosol. thiamine-phosphate diphosphorylase (EC 2.5.1.3), encoded by ERR2230136.contigs.RAST.CDS.2273. MetaNetX MNXR55960.
- ATP + Thiamin monophosphate → ADP + Thiamine diphosphate in the cytosol. thiamine-phosphate kinase (EC 2.7.4.16), encoded by ERR2230136.contigs.RAST.CDS.917.
- 5-amino-1-(5-phospho-D-ribosyl)imidazole + Water + Nicotinamide adenine dinucleotide → 4-Amino-2-methyl-5-phosphomethylpyrimidine + 2 Formate + 3 proton + Nicotinamide adenine dinucleotide - reduced in the cytosol. 4-amino-2-methyl-5-phosphomethylpyrimidine synthetase, no gene assigned. MetaNetX MNXR68362.
- 4-Methyl-5-(2-hydroxyethyl)-thiazole + ATP → 4-Methyl-5-(2-phosphoethyl)-thiazole + ADP + proton in the cytosol. hydroxyethylthiazole kinase (EC 2.7.1.50), encoded by ERR2230136.contigs.RAST.CDS.2274. MetaNetX MNXR2946.
- ATP + L-cysteine + 1-deoxy-D-xylulose 5-phosphate + L-tyrosine → 4-Hydroxy-benzyl alcohol + 4-Methyl-5-(2-phosphoethyl)-thiazole + L-alanine + AMP + Carbon dioxide + Water + proton + Diphosphate in the cytosol. thiazole phosphate synthesis, encoded by unknown gene and ERR2230136.contigs.RAST.CDS.2075 and ERR2230136.contigs.RAST.CDS.1756 and ERR2230136.contigs.RAST.CDS.879 and unknown gene and (ERR2230136.contigs.RAST.CDS.3262 or ERR2230136.contigs.RAST.CDS.1755 or ERR2230136.contigs.RAST.CDS.2612 or ERR2230136.contigs.RAST.CDS.2533). MetaNetX MNXR69971.
- ATP + Thiamin → AMP + proton + Thiamine diphosphate in the cytosol. Thiamin Pyrophosphokinase (Ec 2.7.6.2), encoded by ERR2230136.contigs.RAST.CDS.2288. KEGG R00619; MetaNetX MNXR104886.

Genes: ERR2230136.contigs.RAST.CDS.2271, ERR2230136.contigs.RAST.CDS.2274, ERR2230136.contigs.RAST.CDS.2272, ERR2230136.contigs.RAST.CDS.2075, ERR2230136.contigs.RAST.CDS.1756, ERR2230136.contigs.RAST.CDS.879, ERR2230136.contigs.RAST.CDS.3262, ERR2230136.contigs.RAST.CDS.1755, ERR2230136.contigs.RAST.CDS.2612, ERR2230136.contigs.RAST.CDS.2533, ERR2230136.contigs.RAST.CDS.2288, ERR2230136.contigs.RAST.CDS.917, ERR2230136.contigs.RAST.CDS.2273